De Novo Triacylglycerol Biosynthesis TG(22:0/i-24:0/a-25:0) (PW144196)

Organism: Mus musculus
Category: Metabolic
Propagated by homology from PW037716

Summary:
A triglyceride (TG, triacylglycerol, TAG, or triacylglyceride) is an ester derived from glycerol and three fatty acids. Triglycerides are the main constituents of body fat in humans and other animals, as well as vegetable fat. They are also present in the blood to enable the bidirectional transference of adipose fat and blood glucose from the liver, and are a major component of human skin oils. (Wikipedia) De novo biosynthesis of triglycerides is also known as the phosphatidic acid pathway, and it is mainly associated with the liver and adipose tissue. All membrane-localized enzymes are coloured dark green in the image. First, dihydroxyacetone phosphate (or glycerone phosphate) from glycolysis is used by the cytosolic enzyme glycerol-3-phosphate dehydrogenase [NAD(+)] to synthesize sn-glycerol 3-phosphate. Second, the mitochondrial outer membrane enzyme glycerol-3-phosphate acyltransferase esterifies an acyl-group to the sn-1 position of sn-glycerol 3-phosphate to form 1-acyl-sn-glycerol 3-phosphate (lysophosphatidic acid or LPA). The next three steps are localized to the endoplasmic reticulum membrane. The enzyme 1-acyl-sn-glycerol-3-phosphate acyltransferase converts LPA into phosphatidic acid (1,2-diacyl-sn-glycerol 3-phosphate) by esterifying an acyl-group to the sn-2 position of the glycerol backbone. Next, magnesium-dependent phosphatidate phosphatase catalyzes the conversion of phosphatidic acid into diacylglycerol. Last, the enzyme diacylglycerol O-acyltransferase synthesizes triacylglycerol from diacylglycerol and a fatty acyl-CoA.

Reactions among these elements:
1. Dihydroxyacetone phosphate + NADH => Glycerol 3-phosphate + NAD; catalysed by Glycerol-3-phosphate dehydrogenase [NAD(+)], cytoplasmic (Gpd1)
2. Docosanoyl-CoA + Glycerol 3-phosphate => Coenzyme A + LysoPA(22:0/0:0); catalysed by Glycerol-3-phosphate acyltransferase (Gpam)
3. LysoPA(22:0/0:0) + Isotetracosanoyl-CoA => Coenzyme A + PA(22:0/i-24:0); catalysed by 1-Acyl-sn-glycerol-3-phosphate acyltransferase (Agpat2)
4. PA(22:0/i-24:0) + Water => DG(22:0/i-24:0/0:0) + Phosphate; catalysed by Phosphatidate phosphatase (Lpin1)
5. DG(22:0/i-24:0/0:0) + Anteisopentacosanoyl-CoA => TG(22:0/i-24:0/a-25:0) + Coenzyme A; catalysed by Diacylglycerol O-acyltransferase

Proteins:
Glycerol-3-phosphate dehydrogenase [NAD(+)], cytoplasmic (Gpd1, P13707); Glycerol-3-phosphate dehydrogenase [NAD(+)], cytoplasmic (Gpd1, Q5DTS5); Glycerol-3-phosphate acyltransferase; 1-acyl-sn-glycerol-3-phosphate acyltransferase

Genes in the diagram:
Gpam, Agpat1, Lpin1, Dgat1

Metabolites:
Anteisopentacosanoyl-CoA; Coenzyme A; DG(22:0/i-24:0/0:0); Dihydroxyacetone phosphate; Docosanoyl-CoA; Glycerol 3-phosphate; Hydrogen Ion; Isotetracosanoyl-CoA; LysoPA(22:0/0:0); NAD; NADH; PA(22:0/i-24:0); Phosphate; TG(22:0/i-24:0/a-25:0); Water